Ubiquinone and other terpenoid-quinone biosynthesis in Chlamydia trachomatis Ia/SotonIa1
Subsystem of Path2Models BMID000000142130, a genome-scale metabolic model of Chlamydia trachomatis Ia/SotonIa1. It holds 12 reactions and 4 genes.
The model assigns no subsystems; reactions are grouped by the KEGG pathway of their KEGG reaction, so a group may be only a fragment of its pathway. Arrows are two-way because the pipeline did not curate directions.

1. 4-hydroxy-3-polyprenylbenzoate carboxy-lyase (MNXR59754_i), EC 4.1.1.-
   H(+) + 4-Hydroxy-3-polyprenylbenzoate <-> CO(2) + 2-Polyprenylphenol  (intracellular)
   Genes: SOTONIA1_00229
   KEGG R04985

2. 3-octaprenyl-4-hydroxybenzoate carboxy-lyase (MNXR3978_i), EC 4.1.1.-
   H(+) + 4-hydroxy-3-octaprenylbenzoate <-> CO(2) + 2-octaprenylphenol  (intracellular)
   Genes: SOTONIA1_00229 or MetaCyc_GJU4_231_MONOMER
   KEGG R04986

3. R04987 (MNXR15867_i), EC 1.14.13.-
   3-(all-trans-octaprenyl)benzene-1,2-diol + H2O + NADP(+) <-> H(+) + 2-octaprenylphenol + dioxygen + NADPH  (intracellular)
   KEGG R04987

4. R06859 (MNXR60302_i), EC 2.1.1.163
   H(+) + Phylloquinone + S-adenosyl-L-homocysteine <-> S-adenosyl-L-methionine + demethylphylloquinone  (intracellular)
   Genes: SOTONIA1_00454
   KEGG R06859

5. S-adenosyl-L-methione:demethylmenaquinone methyltransferase (MNXR59755_i), EC 2.1.1.163
   H(+) + S-adenosyl-L-homocysteine + Menaquinone <-> S-adenosyl-L-methionine + 2-Demethylmenaquinone  (intracellular)
   Genes: SOTONIA1_00454
   KEGG R04993

6. R08774 (MNXR60917_i), EC 2.1.1.201
   S-adenosyl-L-homocysteine + 2-Polyprenyl-3-methyl-6-methoxy-1,4-benzoquinone <-> S-adenosyl-L-methionine + 2-Polyprenyl-6-methoxy-1,4-benzoquinone  (intracellular)
   Genes: SOTONIA1_00454
   KEGG R08774

7. methyltransferase (MNXR56039_i), EC 2.1.1.163, 2.1.1.201
   H(+) + S-adenosyl-L-homocysteine + 2-Octaprenyl-3-methyl-6-methoxy-1,4-benzoquinone <-> S-adenosyl-L-methionine + 6-methoxy-2-octaprenyl-1,4-benzoquinone  (intracellular)
   Genes: SOTONIA1_00454
   KEGG R04990

8. S-adenosyl-L-methionine:3-(all-trans-octaprenyl)benzene-1,2-diol 2-O-methyltransferase (MNXR3953_i), EC 2.1.1.222, 2.1.1.64
   H(+) + 2-methoxy-6-(all-trans-octaprenyl)phenol + S-adenosyl-L-homocysteine <-> S-adenosyl-L-methionine + 3-(all-trans-octaprenyl)benzene-1,2-diol  (intracellular)
   KEGG R04988

9. Polyisopentenylpyrolinate:4-hydroxybenzoate nonaprenyltransferase (MNXR59756_i), EC 2.5.1.-, 2.5.1.39
   H(+) + diphosphate(3-) + 4-Hydroxy-3-polyprenylbenzoate <-> 4-hydroxybenzoate + all-trans-Polyprenyl diphosphate  (intracellular)
   Genes: SOTONIA1_00228
   KEGG R05000

10. all-trans-octaprenyl-diphosphate:4-hydroxybenzoate 3-octaprenyltransferase (MNXR55621_i), EC 2.5.1.-, 2.5.1.39
   4-hydroxybenzoate + all-trans-Octaprenyl diphosphate <-> diphosphate(3-) + 4-hydroxy-3-octaprenylbenzoate  (intracellular)
   Genes: SOTONIA1_00228
   KEGG R05615

11. R05616 (MNXR59898_i), EC 2.5.1.-, 2.5.1.39
   all-trans-Hexaprenyl diphosphate + 4-hydroxybenzoate <-> diphosphate(3-) + 3-hexaprenyl-4-hydroxybenzoate  (intracellular)
   KEGG R05616

12. solanesyl-diphosphate:4-hydroxybenzoate nonaprenyltransferase (MNXR58354_i), EC 2.5.1.39
   H(+) + diphosphate(3-) + nonaprenyl-4-hydroxybenzoate <-> 4-hydroxybenzoate + Solanesyl diphosphate  (intracellular)
   KEGG R07273

Genes: SOTONIA1_00229, MetaCyc_GJU4_231_MONOMER, SOTONIA1_00228, SOTONIA1_00454